One subsystem of Path2Models BMID000000141484, a genome-scale metabolic model of Sulfolobus acidocaldarius (strain ATCC 33909 / DSM 639 / JCM 8929 / NBRC 15157 / NCIMB 11770): 1 reaction and 1 gene.
The model assigns no subsystems; reactions are grouped by the KEGG pathway of their KEGG reaction, so a group may be only a fragment of its pathway. Arrows are two-way because the pipeline did not curate directions.

reaction | equation | compartment | EC | gene rule | PMID
dTDPglucose 4,6-hydro-lyase | H2O + dTDP-4-dehydro-6-deoxy-alpha-D-glucose <=> dTDP-alpha-D-glucose | intracellular | 4.2.1.46 | SACI_RS08140 | -

Subsystem: Biosynthesis of vancomycin group antibiotics